# 2-Oxocarboxylic acid metabolism - Xanthomonas oryzae pv. oryzae PXO86
KEGG pathway xoy01210
Organism: Xanthomonas oryzae pv. oryzae PXO86 (Prokaryotes > Bacteria > other Gammaproteobacteria > Xanthomonas)
Projected from a reference pathway through KEGG orthologs, so not all of it need apply to this organism.
Class: Pathway map

2-Oxocarboxylic acids, also called 2-oxo acids and alpha-keto acids, are the most elementary set of metabolites that includes pyruvate (2-oxopropanoate), 2-oxobutanoate, oxaloacetate (2-oxosuccinate) and 2-oxoglutarate. This diagram illustrates the architecture of chain extension and modification reaction modules for 2-oxocarboxylic acids. The chain extension module RM001 is a tricarboxylic pathway where acetyl-CoA derived carbon is used to extend the chain length by one. The chain modification modules RM002 (including RM032) and RM033, together with a reductive amination step (RC00006 or RC00036), generate basic and branched-chain amino acids, respectively. The modification module RM030 is used in the biosynthesis of glucosinolates, a class of plant secondary metabolites, for conversion to oxime followed by addition of thio-glucose moiety. Furthermore, the chain extension from 2-oxoadipate to 2-oxosuberate is followed by coenzyme B biosynthesis in methonogenic archaea.

[Valine/isoleucine biosynthesis, pyruvate => valine / 2-oxobutanoate => isoleucine (module M00019, complete in this genome)]
Step 1: Pyruvate => (S)-2-Acetolactate. (S)-2-Acetolactate + CO2 <=> 2 Pyruvate (R00226, EC 2.2.1.6). Catalysed by acetolactate synthase I/II/III large subunit: AZ54_20100; acetolactate synthase II small subunit: AZ54_20105.
Step 2: (S)-2-Acetolactate <=> 3-Hydroxy-3-methyl-2-oxobutanoic acid (R05071, EC 1.1.1.86). Catalysed by ketol-acid reductoisomerase: AZ54_20095.
Step 3: 3-Hydroxy-3-methyl-2-oxobutanoic acid => (R)-2,3-Dihydroxy-3-methylbutanoate. (R)-2,3-Dihydroxy-3-methylbutanoate + NADP+ <=> 3-Hydroxy-3-methyl-2-oxobutanoic acid + NADPH + H+ (R04440, EC 1.1.1.86). Catalysed by ketol-acid reductoisomerase: AZ54_20095.
- Alternative to steps 2-3: (S)-2-Acetolactate => (R)-2,3-Dihydroxy-3-methylbutanoate. (R)-2,3-Dihydroxy-3-methylbutanoate + NADP+ <=> (S)-2-Acetolactate + NADPH + H+ (R04439, EC 1.1.1.86). Catalysed by ketol-acid reductoisomerase: AZ54_20095.
Step 4: (R)-2,3-Dihydroxy-3-methylbutanoate => 3-Methyl-2-oxobutanoic acid. (R)-2,3-Dihydroxy-3-methylbutanoate <=> 3-Methyl-2-oxobutanoic acid + H2O (R04441, EC 4.2.1.9). Catalysed by dihydroxy-acid dehydratase: AZ54_02815.
Step 5: 3-Methyl-2-oxobutanoic acid <=> L-Valine. L-Valine + 2-Oxoglutarate <=> 3-Methyl-2-oxobutanoic acid + L-Glutamate (R01214, EC 2.6.1.42). Catalysed by branched-chain amino acid aminotransferase: AZ54_05570.
Step 6: New starting compound: 2-Oxobutanoate => (S)-2-Aceto-2-hydroxybutanoate. Pyruvate + 2-Oxobutanoate <=> (S)-2-Aceto-2-hydroxybutanoate + CO2 (R08648, EC 2.2.1.6). Catalysed by acetolactate synthase I/II/III large subunit: AZ54_20100; acetolactate synthase II small subunit: AZ54_20105.
Step 7: (S)-2-Aceto-2-hydroxybutanoate <=> (R)-3-Hydroxy-3-methyl-2-oxopentanoate (R05069, EC 1.1.1.86). Catalysed by ketol-acid reductoisomerase: AZ54_20095.
Step 8: (R)-3-Hydroxy-3-methyl-2-oxopentanoate => (R)-2,3-Dihydroxy-3-methylpentanoate. (R)-2,3-Dihydroxy-3-methylpentanoate + NADP+ <=> (R)-3-Hydroxy-3-methyl-2-oxopentanoate + NADPH + H+ (R05068, EC 1.1.1.86). Catalysed by ketol-acid reductoisomerase: AZ54_20095.
Step 9: (R)-2,3-Dihydroxy-3-methylpentanoate => (S)-3-Methyl-2-oxopentanoic acid. (R)-2,3-Dihydroxy-3-methylpentanoate <=> (S)-3-Methyl-2-oxopentanoic acid + H2O (R05070, EC 4.2.1.9). Catalysed by dihydroxy-acid dehydratase: AZ54_02815.
Step 10: (S)-3-Methyl-2-oxopentanoic acid <=> L-Isoleucine. L-Isoleucine + 2-Oxoglutarate <=> (S)-3-Methyl-2-oxopentanoic acid + L-Glutamate (R02199, EC 2.6.1.42). Catalysed by branched-chain amino acid aminotransferase: AZ54_05570.

[Citrate cycle, first carbon oxidation, oxaloacetate => 2-oxoglutarate (module M00010, complete in this genome)]
Step 1: Oxaloacetate + Acetyl-CoA => Citrate. Citrate + CoA <=> Acetyl-CoA + H2O + Oxaloacetate (R00351, EC 2.3.3.1, 2.3.3.5). Catalysed by citrate synthase: gltA (AZ54_18795); 2-methylcitrate synthase: AZ54_20350.
Step 2: Citrate => Isocitrate. Citrate <=> cis-Aconitate + H2O (R01325, EC 4.2.1.3). Catalysed by aconitate hydratase: AZ54_09695; aconitate hydratase 2 / 2-methylisocitrate dehydratase: AZ54_09710. Then: Isocitrate <=> cis-Aconitate + H2O (R01900, EC 4.2.1.3). Catalysed by aconitate hydratase: AZ54_09695; aconitate hydratase 2 / 2-methylisocitrate dehydratase: AZ54_09710. Alternatively: Citrate <=> Isocitrate (R01324, EC 4.2.1.3). Catalysed by aconitate hydratase: AZ54_09695; aconitate hydratase 2 / 2-methylisocitrate dehydratase: AZ54_09710.
Step 3: Isocitrate => 2-Oxoglutarate. Isocitrate + NADP+ <=> Oxalosuccinate + NADPH + H+ (R01899, EC 1.1.1.42). Catalysed by isocitrate dehydrogenase: AZ54_21835. Then: Oxalosuccinate <=> 2-Oxoglutarate + CO2 (R00268, EC 1.1.1.42). Catalysed by isocitrate dehydrogenase: AZ54_21835. Alternatively: Isocitrate + NADP+ <=> 2-Oxoglutarate + CO2 + NADPH + H+ (R00267, EC 1.1.1.42). Catalysed by isocitrate dehydrogenase: AZ54_21835. Alternatively: Isocitrate + NAD+ <=> 2-Oxoglutarate + CO2 + NADH + H+ (R00709, EC 1.1.1.41). Catalysed by isocitrate dehydrogenase (NAD+): AZ54_19500.

[Ornithine biosynthesis, glutamate => ornithine (module M00028, complete in this genome)]
Step 1: L-Glutamate => N-Acetyl-L-glutamate. Acetyl-CoA + L-Glutamate <=> CoA + N-Acetyl-L-glutamate (R00259, EC 2.3.1.1). Catalysed by bifunctional N-acetylglutamate synthase/kinase: AZ54_10780.
Step 2: N-Acetyl-L-glutamate => N-Acetyl-L-glutamate 5-phosphate. ATP + N-Acetyl-L-glutamate <=> ADP + N-Acetyl-L-glutamate 5-phosphate (R02649, EC 2.7.2.8). Catalysed by bifunctional N-acetylglutamate synthase/kinase: AZ54_10780.
Step 3: N-Acetyl-L-glutamate 5-phosphate => N-Acetyl-L-glutamate 5-semialdehyde. N-Acetyl-L-glutamate 5-semialdehyde + Orthophosphate + NADP+ <=> N-Acetyl-L-glutamate 5-phosphate + NADPH + H+ (R03443, EC 1.2.1.38). Catalysed by N-acetyl-gamma-glutamyl-phosphate reductase: AZ54_10790.
Step 4: N-Acetyl-L-glutamate 5-semialdehyde => N-Acetylornithine. N-Acetylornithine + 2-Oxoglutarate <=> N-Acetyl-L-glutamate 5-semialdehyde + L-Glutamate (R02283, EC 2.6.1.11). Catalysed by acetylornithine/N-succinyldiaminopimelate aminotransferase: AZ54_18455.
Step 5: N-Acetylornithine => L-Ornithine. N-Acetylornithine + H2O <=> Acetate + L-Ornithine (R00669, EC 3.5.1.16). Catalysed by acetylornithine deacetylase: AZ54_10775.

[Leucine biosynthesis, 2-oxoisovalerate => 2-oxoisocaproate (module M00432, complete in this genome)]
Step 1: 3-Methyl-2-oxobutanoic acid + Acetyl-CoA => alpha-Isopropylmalate. alpha-Isopropylmalate + CoA <=> Acetyl-CoA + 3-Methyl-2-oxobutanoic acid + H2O (R01213, EC 2.3.3.13). Catalysed by 2-isopropylmalate synthase: AZ54_20115.
Step 2: alpha-Isopropylmalate => (2R,3S)-3-Isopropylmalate. alpha-Isopropylmalate <=> 2-Isopropylmaleate + H2O (R03968, EC 4.2.1.33). Catalysed by 3-isopropylmalate/(R)-2-methylmalate dehydratase large subunit: AZ54_20135; 3-isopropylmalate/(R)-2-methylmalate dehydratase small subunit: AZ54_20130. Then: (2R,3S)-3-Isopropylmalate <=> 2-Isopropylmaleate + H2O (R04001, EC 4.2.1.33). Catalysed by 3-isopropylmalate/(R)-2-methylmalate dehydratase large subunit: AZ54_20135; 3-isopropylmalate/(R)-2-methylmalate dehydratase small subunit: AZ54_20130.
Step 3: (2R,3S)-3-Isopropylmalate => 4-Methyl-2-oxopentanoate. (2R,3S)-3-Isopropylmalate + NAD+ <=> (2S)-2-Isopropyl-3-oxosuccinate + NADH + H+ (R04426, EC 1.1.1.85). Catalysed by 3-isopropylmalate dehydrogenase: AZ54_20120. Then: 4-Methyl-2-oxopentanoate + CO2 <=> (2S)-2-Isopropyl-3-oxosuccinate (R01652). Non-enzymatic.

[Isoleucine biosynthesis, pyruvate => 2-oxobutanoate (module M00535, partly present)]
Step 1: Pyruvate => (R)-2-Methylmalate. Reaction R07399. No gene is listed for this step.
Step 2: (R)-2-Methylmalate => 2-Methylmaleate. (R)-2-Methylmalate <=> 2-Methylmaleate + H2O (R03896, EC 4.2.1.35). Catalysed by 3-isopropylmalate/(R)-2-methylmalate dehydratase large subunit: AZ54_20135; 3-isopropylmalate/(R)-2-methylmalate dehydratase small subunit: AZ54_20130.
Step 3: 2-Methylmaleate => D-erythro-3-Methylmalate. 2-Methylmaleate + H2O <=> D-erythro-3-Methylmalate (R03898, EC 4.2.1.35). Catalysed by 3-isopropylmalate/(R)-2-methylmalate dehydratase large subunit: AZ54_20135; 3-isopropylmalate/(R)-2-methylmalate dehydratase small subunit: AZ54_20130.
Step 4: D-erythro-3-Methylmalate => 2-Oxobutanoate. 2-Oxobutanoate + CO2 + NADH + H+ <=> D-erythro-3-Methylmalate + NAD+ (R00994, EC 1.1.1.85). Catalysed by 3-isopropylmalate dehydrogenase: AZ54_20120.

[Further reactions]
- 4-Phospho-L-aspartate => L-Aspartate 4-semialdehyde. L-Aspartate 4-semialdehyde + Orthophosphate + NADP+ <=> 4-Phospho-L-aspartate + NADPH + H+ (R02291, EC 1.2.1.11). Catalysed by aspartate-semialdehyde dehydrogenase: AZ54_07535.
- 2-Oxoglutarate <=> L-Glutamate. L-Alanine + 2-Oxoglutarate <=> Pyruvate + L-Glutamate (R00258, EC 2.6.1.2). Catalysed by alanine-synthesizing transaminase: AZ54_19095.
- 2-Oxoglutarate => Succinyl-CoA. 2-Oxoglutarate + CoA + NAD+ <=> Succinyl-CoA + CO2 + NADH + H+ (R08549, EC 1.2.1.105). Catalysed by 2-oxoglutarate dehydrogenase E1 component: AZ54_14265; dihydrolipoyl dehydrogenase: AZ54_14275, AZ54_21175; 2-oxoglutarate dehydrogenase E2 component (dihydrolipoamide succinyltransferase): AZ54_14270.
- 2-Oxoadipate => Glutaryl-CoA. 2-Oxoadipate + CoA + NAD+ <=> Glutaryl-CoA + CO2 + NADH + H+ (R01933, EC 1.2.1.-). Catalysed by dihydrolipoyl dehydrogenase: AZ54_14275, AZ54_21175; 2-oxoglutarate dehydrogenase E2 component (dihydrolipoamide succinyltransferase): AZ54_14270.
- 2-Oxoadipate <=> L-2-Aminoadipate. L-2-Aminoadipate + 2-Oxoglutarate <=> 2-Oxoadipate + L-Glutamate (R01939, EC 2.6.1.39). Catalysed by 2-aminoadipate transaminase: AZ54_09555.
- Pyruvate => Acetyl-CoA. Pyruvate + CoA + NAD+ <=> Acetyl-CoA + CO2 + NADH + H+ (R00209, EC 1.2.1.104). Catalysed by pyruvate dehydrogenase E1 component: aceE (AZ54_02730); dihydrolipoyl dehydrogenase: AZ54_14275, AZ54_21175; pyruvate dehydrogenase E2 component (dihydrolipoyllysine-residue acetyltransferase): AZ54_21185.
- 3-Methyl-2-oxobutanoic acid => 2-Methylpropanoyl-CoA. 3-Methyl-2-oxobutanoic acid + CoA + NAD+ <=> 2-Methylpropanoyl-CoA + CO2 + NADH + H+ (R01210, EC 1.2.1.25). Catalysed by 2-oxoisovalerate dehydrogenase E1 component subunit alpha: AZ54_03435; 2-oxoisovalerate dehydrogenase E1 component subunit beta: AZ54_03420, AZ54_03430; dihydrolipoyl dehydrogenase: AZ54_14275, AZ54_21175.
- 2-Oxobutanoate <=> (S)-2-Aminobutanoate. (S)-2-Aminobutanoate + 2-Oxoglutarate <=> 2-Oxobutanoate + L-Glutamate (R10991, EC 2.6.1.42). Catalysed by branched-chain amino acid aminotransferase: AZ54_05570.
- (S)-3-Methyl-2-oxopentanoic acid => (S)-2-Methylbutanoyl-CoA. (S)-3-Methyl-2-oxopentanoic acid + CoA + NAD+ <=> (S)-2-Methylbutanoyl-CoA + CO2 + NADH + H+ (R03171, EC 1.2.1.25). Catalysed by 2-oxoisovalerate dehydrogenase E1 component subunit alpha: AZ54_03435; 2-oxoisovalerate dehydrogenase E1 component subunit beta: AZ54_03420, AZ54_03430; dihydrolipoyl dehydrogenase: AZ54_14275, AZ54_21175.
- alpha-Isopropylmalate => (2R,3S)-3-Isopropylmalate. (2R,3S)-3-Isopropylmalate <=> alpha-Isopropylmalate (R10170, EC 4.2.1.33). Catalysed by 3-isopropylmalate/(R)-2-methylmalate dehydratase large subunit: AZ54_20135; 3-isopropylmalate/(R)-2-methylmalate dehydratase small subunit: AZ54_20130.
- (2R,3S)-3-Isopropylmalate => 4-Methyl-2-oxopentanoate. (2R,3S)-3-Isopropylmalate + NAD+ <=> 4-Methyl-2-oxopentanoate + CO2 + NADH + H+ (R10052, EC 1.1.1.85). Catalysed by 3-isopropylmalate dehydrogenase: AZ54_20120.
- 4-Methyl-2-oxopentanoate <=> L-Leucine. L-Leucine + 2-Oxoglutarate <=> 4-Methyl-2-oxopentanoate + L-Glutamate (R01090, EC 2.6.1.42). Catalysed by branched-chain amino acid aminotransferase: AZ54_05570.
- 4-Methyl-2-oxopentanoate => 3-Methylbutanoyl-CoA. 4-Methyl-2-oxopentanoate + CoA + NAD+ <=> 3-Methylbutanoyl-CoA + CO2 + NADH + H+ (R01651, EC 1.2.1.25). Catalysed by 2-oxoisovalerate dehydrogenase E1 component subunit alpha: AZ54_03435; 2-oxoisovalerate dehydrogenase E1 component subunit beta: AZ54_03420, AZ54_03430; dihydrolipoyl dehydrogenase: AZ54_14275, AZ54_21175.
- L-Alanine <=> Pyruvate. L-Alanine + Glyoxylate <=> Pyruvate + Glycine (R00369, EC 2.6.1.-). Catalysed by 2-aminoadipate transaminase: AZ54_09555.
- 2-(2'-Methylthio)ethylmalic acid <=> 3-(2'-Methylthio)ethylmalic acid (R08620, EC 4.2.1.170). Catalysed by 3-isopropylmalate/(R)-2-methylmalate dehydratase large subunit: AZ54_20135.
- Links 2-Oxo-5-methylthiopentanoic acid and Homomethionine. 2-Oxo-5-methylthiopentanoic acid + L-Amino acid <=> Homomethionine + 2-Oxo acid (R08622, EC 2.6.1.-). Catalysed by branched-chain amino acid aminotransferase: AZ54_05570.
- 2-(3'-Methylthio)propylmalic acid <=> 3-(3'-Methylthio)propylmalic acid (R08624, EC 4.2.1.170). Catalysed by 3-isopropylmalate/(R)-2-methylmalate dehydratase large subunit: AZ54_20135.
- Links 2-Oxo-6-methylthiohexanoic acid and Dihomomethionine. 2-Oxo-6-methylthiohexanoic acid + L-Amino acid <=> Dihomomethionine + 2-Oxo acid (R08626, EC 2.6.1.-). Catalysed by branched-chain amino acid aminotransferase: AZ54_05570.
- 2-(4'-Methylthio)butylmalic acid <=> 3-(4'-Methylthio)butylmalic acid (R08628, EC 4.2.1.170). Catalysed by 3-isopropylmalate/(R)-2-methylmalate dehydratase large subunit: AZ54_20135.
- 2-(5'-Methylthio)pentylmalic acid <=> 3-(5'-Methylthio)pentylmalic acid (R08634, EC 4.2.1.170). Catalysed by 3-isopropylmalate/(R)-2-methylmalate dehydratase large subunit: AZ54_20135.
- 2-(6'-Methylthio)hexylmalic acid <=> 3-(6'-Methylthio)hexylmalic acid (R08641, EC 4.2.1.170). Catalysed by 3-isopropylmalate/(R)-2-methylmalate dehydratase large subunit: AZ54_20135.
- 2-(7'-Methylthio)heptylmalic acid <=> 3-(7'-Methylthio)heptylmalic acid (R08645, EC 4.2.1.170). Catalysed by 3-isopropylmalate/(R)-2-methylmalate dehydratase large subunit: AZ54_20135.

[Modules complete in this genome]
- Valine/isoleucine biosynthesis, pyruvate => valine / 2-oxobutanoate => isoleucine (M00019)
- Ornithine biosynthesis, glutamate => ornithine (M00028)
- Citrate cycle, first carbon oxidation, oxaloacetate => 2-oxoglutarate (M00010)
- Citrate cycle, second carbon oxidation, 2-oxoglutarate => oxaloacetate (M00011)
- Leucine biosynthesis, 2-oxoisovalerate => 2-oxoisocaproate (M00432)
- Pyruvate oxidation, pyruvate => acetyl-CoA (M00307)

[Related pathways]
- Citrate cycle (TCA cycle); Arginine biosynthesis; Alanine, aspartate and glutamate metabolism; Glycine, serine and threonine metabolism; Cysteine and methionine metabolism; Valine, leucine and isoleucine biosynthesis; Lysine biosynthesis; Lysine degradation; Pyruvate metabolism; Propanoate metabolism; Methane metabolism
